Path2Models BMID000000142083: genome-scale metabolic model of Bacillus megaterium WSH-002
Generated automatically from KEGG and MetaCyc with the SuBliMinaL Toolbox for the Path2Models project (PMID 24180668). The file also holds 988 placeholder transport steps without genes, one for each metabolite, which are not listed.

The model has 1013 reactions, 1918 metabolites and 723 genes. Metabolites by compartment: intracellular 943, extracellular 942, biomass 33.
The model assigns no subsystems; reactions are grouped by the KEGG pathway of their KEGG reaction, so a group may be only a fragment of its pathway. Arrows are two-way because the pipeline did not curate directions.

Subsystems (reactions, genes):
- Purine metabolism: 76, 67
- Pyrimidine metabolism: 65, 50
- Arginine and proline metabolism: 46, 47
- Glycolysis / Gluconeogenesis: 43, 54
- Fatty acid biosynthesis: 43, 25
- Cysteine and methionine metabolism: 38, 35
- Pyruvate metabolism: 37, 62
- Amino sugar and nucleotide sugar metabolism: 34, 37
- Alanine, aspartate and glutamate metabolism: 32, 40
- Porphyrin and chlorophyll metabolism: 30, 30
- Carbon fixation pathways in prokaryotes: 29, 60
- Pentose phosphate pathway: 27, 33
- Methane metabolism: 26, 41
- Citrate cycle (TCA cycle): 26, 35
- Glyoxylate and dicarboxylate metabolism: 26, 32
- Phenylalanine, tyrosine and tryptophan biosynthesis: 26, 21
- Folate biosynthesis: 26, 17
- Glycine, serine and threonine metabolism: 25, 37
- Valine, leucine and isoleucine degradation: 25, 35
- Galactose metabolism: 24, 19
- Butanoate metabolism: 24, 45
- Valine, leucine and isoleucine biosynthesis: 24, 15
- Reactions with no subsystem: 23, 46
- Aminoacyl-tRNA biosynthesis: 23, 26
- Starch and sucrose metabolism: 22, 30
- Glycerophospholipid metabolism: 22, 25
- Propanoate metabolism: 21, 30
- One carbon pool by folate: 21, 13
- Fatty acid degradation: 19, 13
- Pantothenate and CoA biosynthesis: 19, 21
- Carbon fixation in photosynthetic organisms: 18, 21
- Fructose and mannose metabolism: 18, 14
- Lysine biosynthesis: 18, 19
- Terpenoid backbone biosynthesis: 17, 16
- Nitrogen metabolism: 17, 18
- Biotin metabolism: 17, 19
- Ubiquinone and other terpenoid-quinone biosynthesis: 15, 12
- Histidine metabolism: 15, 16
- Fatty acid elongation: 14, 9
- Peptidoglycan biosynthesis: 14, 12
- Inositol phosphate metabolism: 13, 9
- Thiamine metabolism: 13, 14
- Glutathione metabolism: 12, 19
- Sulfur metabolism: 12, 9
- Riboflavin metabolism: 12, 8
- Nicotinate and nicotinamide metabolism: 12, 9
- Pentose and glucuronate interconversions: 11, 13
- Glycerolipid metabolism: 11, 11
- Phenylalanine metabolism: 10, 8
- Selenocompound metabolism: 9, 13
- Vitamin B6 metabolism: 9, 6
- Lysine degradation: 8, 13
- Aminobenzoate degradation: 8, 7
- Tyrosine metabolism: 8, 6
- Carotenoid biosynthesis: 8, 4
- Taurine and hypotaurine metabolism: 7, 18
- D-Glutamine and D-glutamate metabolism: 7, 11
- beta-Alanine metabolism: 7, 11
- Biosynthesis of unsaturated fatty acids: 6, 15
- Tryptophan metabolism: 6, 13
- Benzoate degradation: 6, 11
- C5-Branched dibasic acid metabolism: 6, 11
- Cyanoamino acid metabolism: 5, 14
- Streptomycin biosynthesis: 5, 6
- Ascorbate and aldarate metabolism: 4, 4
- Synthesis and degradation of ketone bodies: 4, 11
- Phosphonate and phosphinate metabolism: 4, 4
- Lipoic acid metabolism: 4, 3
- Sesquiterpenoid and triterpenoid biosynthesis: 4, 2
- Glucosinolate biosynthesis: 3, 3
- Xylene degradation: 3, 2
- D-Arginine and D-ornithine metabolism: 3, 1
- D-Alanine metabolism: 3, 3
- Butirosin and neomycin biosynthesis: 3, 2
- Arachidonic acid metabolism: 3, 8
- Chloroalkane and chloroalkene degradation: 3, 3
- Nitrotoluene degradation: 3, 1
- Novobiocin biosynthesis: 2, 3
- Isoquinoline alkaloid biosynthesis: 2, 2
- Dioxin degradation: 2, 2
- Tropane, piperidine and pyridine alkaloid biosynthesis: 2, 2
- Naphthalene degradation: 2, 1
- Steroid biosynthesis: 2, 1
- Biosynthesis of siderophore group nonribosomal peptides: 1, 1
- Atrazine degradation: 1, 3
- Caprolactam degradation: 1, 2
- Polyketide sugar unit biosynthesis: 1, 1
- Tetracycline biosynthesis: 1, 6
- Aflatoxin biosynthesis: 1, 6
- Chlorocyclohexane and chlorobenzene degradation: 1, 2
- Biosynthesis of type II polyketide products: 1, 1
- Zeatin biosynthesis: 1, 1
- N-Glycan biosynthesis: 1, 2
- Penicillin and cephalosporin biosynthesis: 1, 1
- Biosynthesis of ansamycins: 1, 2
- Geraniol degradation: 1, 2

Biomass reaction BIOMASS_REACTION: glycine + L-tyrosine zwitterion + L-aspartate(1-) + L-lysinium(1+) + L-threonine zwitterion + L-isoleucine zwitterion + L-leucine zwitterion + L-valine zwitterion + L-argininium(1+) + L-asparagine zwitterion + glutamate(1-) + L-glutamine zwitterion + L-proline + L-histidine zwitterion + L-alanine zwitterion + L-serine + L-cysteine zwitterion + L-methionine zwitterion + L-phenylalanine + L-tryptophan zwitterion + AMP + GMP(3-) + CMP + UMP(2-) + dAMP + dGMP(2-) + dCMP(2-) + dTMP + glycogen + ATP => ADP + phosphate + biomass